One subsystem of Lactobacillus plantarum WCFS1 SEED model (ModelSEED/ProjectNotebooks), a genome-scale metabolic model of Lactiplantibacillus plantarum WCFS1: 3 reactions and 3 genes.

1. L-Rhamnose ketol-isomerase, EC 5.3.1.14
   L-Rhamnose <=> L-Rhamnulose  (cytosol)
   Genes: peg.2926

2. ATP:L-rhamnulose 1-phosphotransferase, EC 2.7.1.5
   ATP + L-Rhamnulose <=> ADP + L-Rhamnulose 1-phosphate  (cytosol)
   Genes: peg.2928

3. L-Rhamnulose-1-phosphate lactaldehyde-lyase, EC 4.1.2.19
   L-Rhamnulose 1-phosphate <=> Glycerone-phosphate + L-Lactaldehyde  (cytosol)
   Genes: peg.2925

Subsystem: L-rhamnose utilization